A KEGG organism pathway
Organism: Pseudomonas putida GB-1 (Prokaryotes > Bacteria > other Gammaproteobacteria > Pseudomonas)
Genes are placed on KEGG's reference pathway by orthology. The organism may not use every step.

[Reaction sequence 1]
Step 1: Sulfate => Adenylyl sulfate. ATP + Sulfate <=> Diphosphate + Adenylyl sulfate (R00529, EC 2.7.7.4). Catalysed by bifunctional enzyme CysN/CysC: PputGB1_4545; sulfate adenylyltransferase subunit 2: PputGB1_4546.
Step 2: Adenylyl sulfate => 3'-Phosphoadenylyl sulfate. ATP + Adenylyl sulfate <=> ADP + 3'-Phosphoadenylyl sulfate (R00509, EC 2.7.1.25). Catalysed by bifunctional enzyme CysN/CysC: PputGB1_4545.
Step 3: 3'-Phosphoadenylyl sulfate => Sulfite. Thioredoxin + 3'-Phosphoadenylyl sulfate <=> Thioredoxin disulfide + Sulfite + Adenosine 3',5'-bisphosphate (R02021, EC 1.8.4.8). Catalysed by phosphoadenosine phosphosulfate reductase: PputGB1_1929.
Step 4: Sulfite => Hydrogen sulfide. Hydrogen sulfide + 3 NADP+ + 3 H2O <=> Sulfite + 3 NADPH + 3 H+ (R00858, EC 1.8.1.2). Catalysed by sulfite reductase (NADPH) flavoprotein alpha-component: PputGB1_0903, PputGB1_1302; sulfite reductase (NADPH) hemoprotein beta-component: PputGB1_1978, PputGB1_3274.

[Further reactions]
* Thiosulfate => Tetrathionate. 2 Thiosulfate + 2 Ferricytochrome c <=> Tetrathionate + 2 Ferrocytochrome c (R00029, EC 1.8.2.2). Catalysed by thiosulfate dehydrogenase: PputGB1_3537.
* Thiosulfate => Sulfate. Thiosulfate + 5 H2O + 8 Ferricytochrome c <=> 2 Sulfate + 8 Ferrocytochrome c + 10 H+ (R10151). Catalysed by sulfur-oxidizing protein SoxY: PputGB1_3126.
* Hydrogen sulfide => L-Cysteine. O-Acetyl-L-serine + Hydrogen sulfide <=> L-Cysteine + Acetate (R00897, EC 2.5.1.47). Catalysed by cysteine synthase: PputGB1_4092.

Name of this pathway: Sulfur cycle - Pseudomonas putida GB-1
KEGG pathway ppg01320
Class: Pathway map

[Modules complete in this genome]
* Cysteine biosynthesis, serine => cysteine (M00021)
* Assimilatory sulfate reduction, sulfate => H2S (M00176)
